Phosphonate and phosphinate metabolism in Shouchella clausii
Subsystem of 79880.20 (emmamglass/ProbioticsAndWomensHealth), a genome-scale metabolic model of Shouchella clausii. It holds 3 reactions and 2 genes.
The model file names no subsystems; reactions are grouped by the subsystem or pathway that their identifiers have in BiGG, VMH, KEGG or MetaCyc, so a group may be only a fragment of its pathway.
Gene identifiers with a prefix, such as rpj:N234_04630, appear to be sequence matches in KEGG and can belong to other species.

reaction | equation | compartment | EC | gene rule | PMID
1-carboxyvinyl carboxyphosphonate phosphorylmutase | Carboxyphosphonoenolpyruvate <-> Carboxyphosphonopyruvate | cytosol | 2.7.8.23 | ag:CAA48139 | -
carboxyphosphonopyruvate carboxy-lyase | Carboxyphosphonopyruvate + H+ <-> (Hydroxyphosphinyl)pyruvate + CO2 | cytosol | 2.7.8.23 | ag:CAA48139 | -
(2-Aminoethyl)phosphonate:pyruvate aminotransferase | Ciliatine + Pyruvate <-> Phosphonoacetaldehyde + L-Alanine | cytosol | 2.6.1.37 | rpj:N234_04630 | -

Genes: ag:CAA48139, rpj:N234_04630